# Biosynthesis of cofactors - Streptococcus agalactiae 2603 (serotype V)
KEGG pathway sag01240
Organism: Streptococcus agalactiae 2603 (serotype V) (Prokaryotes > Bacteria > Bacilli > Streptococcus)
Genes are placed on KEGG's reference pathway by orthology. The organism may not use every step.
Class: Pathway map

[Riboflavin biosynthesis, plants and bacteria, GTP => riboflavin/FMN/FAD (module M00125, complete in this genome)]
1. GTP => 2,5-Diamino-6-(5-phospho-D-ribosylamino)pyrimidin-4(3H)-one. GTP + 4 H2O <=> Formate + 2,5-Diamino-6-(5-phospho-D-ribosylamino)pyrimidin-4(3H)-one + 2 Orthophosphate (R00425, EC 3.5.4.25). Catalysed by 3,4-dihydroxy 2-butanone 4-phosphate synthase / GTP cyclohydrolase II: ribA (SAG0748).
2. 2,5-Diamino-6-(5-phospho-D-ribosylamino)pyrimidin-4(3H)-one => 5-Amino-6-(5'-phosphoribosylamino)uracil. 2,5-Diamino-6-(5-phospho-D-ribosylamino)pyrimidin-4(3H)-one + H2O <=> 5-Amino-6-(5'-phosphoribosylamino)uracil + Ammonia (R03459, EC 3.5.4.26). Catalysed by diaminohydroxyphosphoribosylaminopyrimidine deaminase / 5-amino-6-(5-phosphoribosylamino)uracil reductase: ribD (SAG0746).
3. 5-Amino-6-(5'-phosphoribosylamino)uracil => 5-Amino-6-(5'-phospho-D-ribitylamino)uracil. 5-Amino-6-(5'-phospho-D-ribitylamino)uracil + NADP+ <=> 5-Amino-6-(5'-phosphoribosylamino)uracil + NADPH + H+ (R03458, EC 1.1.1.193). Catalysed by diaminohydroxyphosphoribosylaminopyrimidine deaminase / 5-amino-6-(5-phosphoribosylamino)uracil reductase: ribD.
4. 5-Amino-6-(5'-phospho-D-ribitylamino)uracil => 5-Amino-6-(1-D-ribitylamino)uracil. 5-Amino-6-(5'-phospho-D-ribitylamino)uracil + H2O <=> 5-Amino-6-(1-D-ribitylamino)uracil + Orthophosphate (R07280, EC 3.1.3.104). Catalysed by 5-amino-6-(5-phospho-D-ribitylamino)uracil phosphatase: SAG0362.
5. New starting compound: D-Ribulose 5-phosphate => L-3,4-Dihydroxybutan-2-one 4-phosphate. D-Ribulose 5-phosphate <=> L-3,4-Dihydroxybutan-2-one 4-phosphate + Formate (R07281, EC 4.1.99.12). Catalysed by 3,4-dihydroxy 2-butanone 4-phosphate synthase / GTP cyclohydrolase II: ribA.
6. 5-Amino-6-(1-D-ribitylamino)uracil + L-3,4-Dihydroxybutan-2-one 4-phosphate => 6,7-Dimethyl-8-(D-ribityl)lumazine. 5-Amino-6-(1-D-ribitylamino)uracil + L-3,4-Dihydroxybutan-2-one 4-phosphate <=> 6,7-Dimethyl-8-(D-ribityl)lumazine + 2 H2O + Orthophosphate (R04457, EC 2.5.1.78). Catalysed by 6,7-dimethyl-8-ribityllumazine synthase: ribH (SAG0749).
7. 6,7-Dimethyl-8-(D-ribityl)lumazine => Riboflavin. 2 6,7-Dimethyl-8-(D-ribityl)lumazine <=> Riboflavin + 5-Amino-6-(1-D-ribitylamino)uracil (R00066, EC 2.5.1.9). Catalysed by riboflavin synthase: ribE (SAG0747).
8. Riboflavin => FMN. ATP + Riboflavin <=> ADP + FMN (R00549, EC 2.7.1.26). Catalysed by riboflavin kinase / FMN adenylyltransferase: SAG0997.
9. FMN => FAD. ATP + FMN <=> Diphosphate + FAD (R00161, EC 2.7.7.2). Catalysed by riboflavin kinase / FMN adenylyltransferase: SAG0997.

[Pyrimidine ribonucleotide biosynthesis, UMP => UDP/UTP,CDP/CTP (module M00052, complete in this genome)]
1. UMP <=> UDP. ATP + UMP <=> ADP + UDP (R00158, EC 2.7.4.22). Catalysed by uridylate kinase: pyrH (SAG1513).
2. UDP <=> UTP. ATP + UDP <=> ADP + UTP (R00156, EC 2.7.4.6). Catalysed by nucleoside-diphosphate kinase: ndk (SAG0905).
3. UTP => CTP. ATP + UTP + Ammonia <=> ADP + Orthophosphate + CTP (R00571, EC 6.3.4.2). Catalysed by CTP synthase: pyrG (SAG0107). Alternatively: ATP + UTP + L-Glutamine + H2O <=> ADP + Orthophosphate + CTP + L-Glutamate (R00573, EC 6.3.4.2). Catalysed by CTP synthase: pyrG.
4. CTP <=> CDP. ATP + CDP <=> ADP + CTP (R00570, EC 2.7.4.6). Catalysed by nucleoside-diphosphate kinase: ndk.

[Coenzyme A biosynthesis, pantothenate => CoA (module M00120, complete in this genome)]
1. Pantothenate => D-4'-Phosphopantothenate. ATP + Pantothenate <=> ADP + D-4'-Phosphopantothenate (R03018, EC 2.7.1.33). Catalysed by type I pantothenate kinase: coaA (SAG0951).
2. D-4'-Phosphopantothenate => (R)-4'-Phosphopantothenoyl-L-cysteine. CTP + D-4'-Phosphopantothenate + L-Cysteine <=> CMP + Diphosphate + (R)-4'-Phosphopantothenoyl-L-cysteine (R04231, EC 6.3.2.5). Catalysed by phosphopantothenate---cysteine ligase (CTP): SAG1063.
3. (R)-4'-Phosphopantothenoyl-L-cysteine => Pantetheine 4'-phosphate. (R)-4'-Phosphopantothenoyl-L-cysteine <=> Pantetheine 4'-phosphate + CO2 (R03269, EC 4.1.1.36). Catalysed by phosphopantothenoylcysteine decarboxylase: SAG1064.
4. Pantetheine 4'-phosphate => Dephospho-CoA. ATP + Pantetheine 4'-phosphate <=> Diphosphate + Dephospho-CoA (R03035, EC 2.7.7.3). Catalysed by pantetheine-phosphate adenylyltransferase: coaD (SAG0454).
5. Dephospho-CoA => CoA. ATP + Dephospho-CoA <=> ADP + CoA (R00130, EC 2.7.1.24). Catalysed by dephospho-CoA kinase: SAG1488.

[Adenine ribonucleotide biosynthesis, IMP => ADP,ATP (module M00049, complete in this genome)]
1. IMP => N6-(1,2-Dicarboxyethyl)-AMP. GTP + IMP + L-Aspartate <=> GDP + Orthophosphate + N6-(1,2-Dicarboxyethyl)-AMP (R01135, EC 6.3.4.4). Catalysed by adenylosuccinate synthase: purA (SAG1818).
2. N6-(1,2-Dicarboxyethyl)-AMP => AMP. N6-(1,2-Dicarboxyethyl)-AMP <=> Fumarate + AMP (R01083, EC 4.3.2.2). Catalysed by adenylosuccinate lyase: purB (SAG0047).
3. AMP => ADP. ATP + AMP <=> 2 ADP (R00127, EC 2.7.4.3). Catalysed by adenylate kinase: adk (SAG0079).
4. ADP => ATP. ATP + NDP <=> ADP + Nucleoside triphosphate (R00331, EC 2.7.4.6). Catalysed by nucleoside-diphosphate kinase: ndk.

[C1-unit interconversion, prokaryotes (module M00140, complete in this genome)]
1. Tetrahydrofolate => 5,10-Methylenetetrahydrofolate. 5,10-Methylenetetrahydrofolate + Glycine + H2O <=> Tetrahydrofolate + L-Serine (R00945, EC 2.1.2.1). Catalysed by glycine hydroxymethyltransferase: SAG1074.
2. 5,10-Methylenetetrahydrofolate <=> 5,10-Methenyltetrahydrofolate. 5,10-Methylenetetrahydrofolate + NADP+ <=> 5,10-Methenyltetrahydrofolate + NADPH (R01220, EC 1.5.1.5). Catalysed by methylenetetrahydrofolate dehydrogenase (NADP+) / methenyltetrahydrofolate cyclohydrolase: folD (SAG0494).
3. 5,10-Methenyltetrahydrofolate <=> 10-Formyltetrahydrofolate. 5,10-Methenyltetrahydrofolate + H2O <=> 10-Formyltetrahydrofolate + H+ (R01655, EC 3.5.4.9). Catalysed by methylenetetrahydrofolate dehydrogenase (NADP+) / methenyltetrahydrofolate cyclohydrolase: folD.
4. 10-Formyltetrahydrofolate => Tetrahydrofolate. Tetrahydrofolate + Formate + ATP <=> ADP + Orthophosphate + 10-Formyltetrahydrofolate (R00943, EC 6.3.4.3). Catalysed by formate--tetrahydrofolate ligase: fhs (SAG1055).

[Tetrahydrofolate biosynthesis, mediated by ribA and trpF, GTP => THF (module M00840, partly present)]
1. GTP => 2,5-Diamino-6-(5-phospho-D-ribosylamino)pyrimidin-4(3H)-one. Reaction R00425 (ribA), as in step 1 of module M00125.
2. 2,5-Diamino-6-(5-phospho-D-ribosylamino)pyrimidin-4(3H)-one => Dihydroneopterin phosphate. Reaction R11072. No gene is listed for this step.
3. Dihydroneopterin phosphate => 7,8-Dihydroneopterin. Reaction R04621. No gene is listed for this step.
4. 7,8-Dihydroneopterin => 6-(Hydroxymethyl)-7,8-dihydropterin. 7,8-Dihydroneopterin <=> Glycolaldehyde + 6-(Hydroxymethyl)-7,8-dihydropterin (R03504, EC 4.1.2.25). Catalysed by 7,8-dihydroneopterin aldolase/epimerase/oxygenase: folB (SAG1114).
5. 6-(Hydroxymethyl)-7,8-dihydropterin => 6-Hydroxymethyl-7,8-dihydropterin diphosphate. ATP + 6-(Hydroxymethyl)-7,8-dihydropterin <=> AMP + 6-Hydroxymethyl-7,8-dihydropterin diphosphate (R03503, EC 2.7.6.3). Catalysed by 2-amino-4-hydroxy-6-hydroxymethyldihydropteridine diphosphokinase: folK (SAG1113).
6. From the product of step 4: 6-(Hydroxymethyl)-7,8-dihydropterin => Dihydropteroate. 6-(Hydroxymethyl)-7,8-dihydropterin + 4-Aminobenzoate <=> Dihydropteroate + H2O (R03066, EC 2.5.1.15). Catalysed by dihydropteroate synthase: folP (SAG1115).
7. From the product of step 5: 6-Hydroxymethyl-7,8-dihydropterin diphosphate => Dihydropteroate. 6-Hydroxymethyl-7,8-dihydropterin diphosphate + 4-Aminobenzoate <=> Diphosphate + Dihydropteroate (R03067, EC 2.5.1.15). Catalysed by dihydropteroate synthase: folP.
8. Dihydropteroate => Dihydrofolate. ATP + Dihydropteroate + L-Glutamate <=> ADP + Orthophosphate + Dihydrofolate (R02237, EC 6.3.2.12, 6.3.2.17). Catalysed by dihydrofolate synthase / folylpolyglutamate synthase: folC (SAG1117).
9. Dihydrofolate <=> Tetrahydrofolate. Tetrahydrofolate + NAD+ <=> Dihydrofolate + NADH + H+ (R00936, EC 1.5.1.3). Catalysed by dihydrofolate reductase: folA (SAG1314). Alternatively: Tetrahydrofolate + NADP+ <=> Dihydrofolate + NADPH + H+ (R00939, EC 1.5.1.3). Catalysed by dihydrofolate reductase: folA.

[De novo pyrimidine biosynthesis, glutamine (+ PRPP) => UMP (module M00051, partly present)]
1. L-Glutamine => Carbamoyl phosphate. 2 ATP + L-Glutamine + HCO3- + H2O <=> 2 ADP + Orthophosphate + L-Glutamate + Carbamoyl phosphate (R00575, EC 6.3.5.5). Catalysed by carbamoyl-phosphate synthase large subunit: carB (SAG1042), SAG1362; carbamoyl-phosphate synthase small subunit: carA-1 (SAG1043), carA-2 (SAG1363).
2. Carbamoyl phosphate => N-Carbamoyl-L-aspartate. Carbamoyl phosphate + L-Aspartate <=> Orthophosphate + N-Carbamoyl-L-aspartate (R01397, EC 2.1.3.2). Catalysed by aspartate carbamoyltransferase catalytic subunit: pyrB (SAG1044).
3. N-Carbamoyl-L-aspartate => (S)-Dihydroorotate. (S)-Dihydroorotate + H2O <=> N-Carbamoyl-L-aspartate (R01993, EC 3.5.2.3). Catalysed by dihydroorotase: pyrC (SAG1045).
4. (S)-Dihydroorotate => Orotate. (S)-Dihydroorotate + Fumarate <=> Orotate + Succinate (R01867, EC 1.3.98.1). Catalysed by dihydroorotate dehydrogenase (fumarate): pyrDA (SAG0507).
5. Orotate + 5-Phospho-alpha-D-ribose 1-diphosphate => Orotidine 5'-phosphate. Orotidine 5'-phosphate + Diphosphate <=> Orotate + 5-Phospho-alpha-D-ribose 1-diphosphate (R01870, EC 2.4.2.10). Catalysed by orotate phosphoribosyltransferase: pyrE (SAG1046).
6. Orotidine 5'-phosphate => UMP. Orotidine 5'-phosphate <=> UMP + CO2 (R00965, EC 4.1.1.23). Catalysed by orotidine-5'-phosphate decarboxylase: pyrF (SAG1047).

[Pimeloyl-ACP biosynthesis, BioC-BioH pathway, malonyl-ACP => pimeloyl-ACP (module M00572, partly present)]
1. Malonyl-[acyl-carrier protein] => Malonyl-[acp] methyl ester. Reaction R09543. No gene is listed for this step.
2. Malonyl-[acp] methyl ester => 3-Ketoglutaryl-[acp] methyl ester. Malonyl-[acp] methyl ester + Malonyl-[acyl-carrier protein] <=> 3-Ketoglutaryl-[acp] methyl ester + CO2 + Acyl-carrier protein (R10115, EC 2.3.1.179). Catalysed by 3-oxoacyl-[acyl-carrier-protein] synthase II: fabF (SAG0349).
3. 3-Ketoglutaryl-[acp] methyl ester => 3-Hydroxyglutaryl-[acp] methyl ester. 3-Ketoglutaryl-[acp] methyl ester + NADPH + H+ <=> 3-Hydroxyglutaryl-[acp] methyl ester + NADP+ (R10116, EC 1.1.1.100). Catalysed by 3-oxoacyl-[acyl-carrier protein] reductase: fabG (SAG0348), SAG1544.
4. 3-Hydroxyglutaryl-[acp] methyl ester => Enoylglutaryl-[acp] methyl ester. 3-Hydroxyglutaryl-[acp] methyl ester <=> Enoylglutaryl-[acp] methyl ester + H2O (R10117, EC 4.2.1.59). Catalysed by 3-hydroxyacyl-[acyl-carrier-protein] dehydratase: fabZ (SAG0351), SAG0666.
5. Enoylglutaryl-[acp] methyl ester => Glutaryl-[acp] methyl ester. Reaction R10118. No gene is listed for this step.
6. Glutaryl-[acp] methyl ester => 3-Ketopimeloyl-[acp] methyl ester. Glutaryl-[acp] methyl ester + Malonyl-[acyl-carrier protein] <=> 3-Ketopimeloyl-[acp] methyl ester + CO2 + Acyl-carrier protein (R10119, EC 2.3.1.179). Catalysed by 3-oxoacyl-[acyl-carrier-protein] synthase II: fabF.
7. 3-Ketopimeloyl-[acp] methyl ester => 3-Hydroxypimeloyl-[acp] methyl ester. 3-Ketopimeloyl-[acp] methyl ester + NADPH + H+ <=> 3-Hydroxypimeloyl-[acp] methyl ester + NADP+ (R10120, EC 1.1.1.100). Catalysed by 3-oxoacyl-[acyl-carrier protein] reductase: fabG, SAG1544.
8. 3-Hydroxypimeloyl-[acp] methyl ester => Enoylpimeloyl-[acp] methyl ester. 3-Hydroxypimeloyl-[acp] methyl ester <=> Enoylpimeloyl-[acp] methyl ester + H2O (R10121, EC 4.2.1.59). Catalysed by 3-hydroxyacyl-[acyl-carrier-protein] dehydratase: fabZ, SAG0666.
9. Enoylpimeloyl-[acp] methyl ester => Pimeloyl-[acyl-carrier protein] methyl ester. Reaction R10122. No gene is listed for this step.
10. Pimeloyl-[acyl-carrier protein] methyl ester => Pimeloyl-[acyl-carrier protein]. Reaction R09725. No gene is listed for this step.

[Glutathione biosynthesis, glutamate => glutathione (module M00118, partly present)]
1. L-Glutamate => gamma-L-Glutamyl-L-cysteine. ATP + L-Glutamate + L-Cysteine <=> ADP + Orthophosphate + gamma-L-Glutamyl-L-cysteine (R00894, EC 6.3.2.2). Catalysed by glutamate---cysteine ligase: SAG1821.
2. gamma-L-Glutamyl-L-cysteine => Glutathione. ATP + gamma-L-Glutamyl-L-cysteine + Glycine <=> ADP + Orthophosphate + Glutathione (R00497, EC 6.3.2.3). Catalysed by glutamate---cysteine ligase / glutathione synthase: SAG1821.

[Further reactions]
  L-Glutamate => L-Glutamyl-tRNA(Glu). tRNA(Glu) + L-Glutamate + ATP <=> L-Glutamyl-tRNA(Glu) + Diphosphate + AMP (R05578, EC 6.1.1.24). Catalysed by nondiscriminating glutamyl-tRNA synthetase: gltX (SAG0113).
  Adenylyl-[sulfur-carrier protein] => Thiocarboxy-[sulfur-carrier protein]. [Enzyme]-S-sulfanylcysteine + Adenylyl-[sulfur-carrier protein] + Reduced acceptor <=> AMP + Thiocarboxy-[sulfur-carrier protein] + [Enzyme]-cysteine + Acceptor (R07461, EC 2.8.1.4). Catalysed by tRNA uracil 4-sulfurtransferase: thiI (SAG1372).
  4-Amino-2-methyl-5-(phosphooxymethyl)pyrimidine => 4-Amino-5-hydroxymethyl-2-methylpyrimidine diphosphate. ATP + 4-Amino-2-methyl-5-(phosphooxymethyl)pyrimidine <=> ADP + 4-Amino-5-hydroxymethyl-2-methylpyrimidine diphosphate (R04509, EC 2.7.4.7). Catalysed by hydroxymethylpyrimidine/phosphomethylpyrimidine kinase: thiD (SAG0840).
  4-Amino-5-hydroxymethyl-2-methylpyrimidine diphosphate + 2-(2-Carboxy-4-methylthiazol-5-yl)ethyl phosphate => Thiamin monophosphate. 4-Amino-5-hydroxymethyl-2-methylpyrimidine diphosphate + 2-(2-Carboxy-4-methylthiazol-5-yl)ethyl phosphate <=> Thiamin monophosphate + Diphosphate + CO2 (R10712, EC 2.5.1.3). Catalysed by thiamine-phosphate pyrophosphorylase: thiE (SAG0842).
  1,4-Dihydroxy-2-naphthoate + all-trans-Polyprenyl diphosphate => Demethylmenaquinol. all-trans-Polyprenyl diphosphate + 1,4-Dihydroxy-2-naphthoate <=> Demethylmenaquinol + Diphosphate + CO2 (R10757, EC 2.5.1.74). Catalysed by 1,4-dihydroxy-2-naphthoate polyprenyltransferase: SAG1744.
  Nicotinate D-ribonucleotide => Deamino-NAD+. ATP + Nicotinate D-ribonucleotide <=> Diphosphate + Deamino-NAD+ (R03005, EC 2.7.7.18). Catalysed by nicotinate-nucleotide adenylyltransferase: SAG1662.
  Deamino-NAD+ => NAD+. ATP + Deamino-NAD+ + Ammonia <=> AMP + Diphosphate + NAD+ (R00189, EC 6.3.1.5). Catalysed by NAD+ synthase: nadE (SAG0296).
  D-Fructose 6-phosphate => D-Mannose 6-phosphate. D-Mannose 6-phosphate <=> D-Fructose 6-phosphate (R00772, EC 5.3.1.8). Catalysed by mannose-6-phosphate isomerase: manA (SAG1688).
  D-Glucose 1-phosphate => UDP-glucose. UTP + D-Glucose 1-phosphate <=> Diphosphate + UDP-glucose (R00289, EC 2.7.7.9). Catalysed by UTP--glucose-1-phosphate uridylyltransferase: galU (SAG0406).
  beta-D-Glucuronoside => D-Glucuronate. H2O + beta-D-Glucuronoside <=> D-Glucuronate + Alcohol (R01478, EC 3.2.1.31). Catalysed by beta-glucuronidase: SAG0698.
  2-Dehydropantoate => (R)-Pantoate. (R)-Pantoate + NADP+ <=> 2-Dehydropantoate + NADPH + H+ (R02472, EC 1.1.1.169). Catalysed by 2-dehydropantoate 2-reductase: SAG1351.
  Thiamine => Thiamin diphosphate. ATP + Thiamine <=> AMP + Thiamin diphosphate (R00619, EC 2.7.6.2). Catalysed by thiamine pyrophosphokinase: SAG1775.
  Dethiobiotin => Biotin. Dethiobiotin + Sulfur donor + 2 S-Adenosyl-L-methionine + 2 e- + 2 H+ <=> Biotin + 2 L-Methionine + 2 5'-Deoxyadenosine (R01078, EC 2.8.1.6). Catalysed by biotin synthase: bioB (SAG0464).
  L-Valine <=> 3-Methyl-2-oxobutanoic acid. L-Valine + 2-Oxoglutarate <=> 3-Methyl-2-oxobutanoic acid + L-Glutamate (R01214, EC 2.6.1.42). Catalysed by branched-chain amino acid aminotransferase: ilvE (SAG1152).
  Dihydrolipoylprotein => Enzyme N6-(dihydrolipoyl)lysine. Dihydrolipoylprotein + Lipoyl-carrier protein E2 <=> Glycine cleavage system H + Enzyme N6-(dihydrolipoyl)lysine (R12432, EC 2.3.1.204). Catalysed by lipoyl-[GcvH]:protein N-lipoyltransferase: SAG1062.
  Chorismate => 4-Amino-4-deoxychorismate. Chorismate + L-Glutamine <=> 4-Amino-4-deoxychorismate + L-Glutamate (R01716, EC 2.6.1.85). Catalysed by para-aminobenzoate synthetase / 4-amino-4-deoxychorismate lyase: SAG1528.
  4-Amino-4-deoxychorismate => 4-Aminobenzoate. 4-Amino-4-deoxychorismate <=> 4-Aminobenzoate + Pyruvate (R05553, EC 4.1.3.38). Catalysed by para-aminobenzoate synthetase / 4-amino-4-deoxychorismate lyase: SAG1528.
  GTP => 7,8-Dihydroneopterin 3'-triphosphate. GTP + H2O <=> 7,8-Dihydroneopterin 3'-triphosphate + Formate (R00424, EC 3.5.4.16). Catalysed by GTP cyclohydrolase IA: folE (SAG1116).
  4-Methyl-5-(2-phosphooxyethyl)thiazole + 4-Amino-5-hydroxymethyl-2-methylpyrimidine diphosphate => Thiamin monophosphate. 4-Amino-5-hydroxymethyl-2-methylpyrimidine diphosphate + 4-Methyl-5-(2-phosphooxyethyl)thiazole <=> Diphosphate + Thiamin monophosphate (R03223, EC 2.5.1.3). Catalysed by thiamine-phosphate pyrophosphorylase: thiE.
  NAD+ => NADP+. ATP + NAD+ <=> ADP + NADP+ (R00104, EC 2.7.1.23). Catalysed by NAD+ kinase: SAG1094.
  Dihydrofolate <=> Folate. Dihydrofolate + NAD+ <=> Folate + NADH + H+ (R02235, EC 1.5.1.3). Catalysed by dihydrofolate reductase: folA.
  Folate => Tetrahydrofolate. Tetrahydrofolate + 2 NAD+ <=> Folate + 2 NADH + 2 H+ (R00937, EC 1.5.1.3). Catalysed by dihydrofolate reductase: folA.
  Tetrahydrofolate <=> THF-L-glutamate. ATP + Tetrahydrofolate + L-Glutamate <=> ADP + Orthophosphate + THF-L-glutamate (R00942, EC 6.3.2.17). Catalysed by dihydrofolate synthase / folylpolyglutamate synthase: folC.
  Folate => Tetrahydrofolate. Tetrahydrofolate + 2 NADP+ <=> Folate + 2 NADPH + 2 H+ (R00940, EC 1.5.1.3). Catalysed by dihydrofolate reductase: folA.
  Dihydrofolate <=> Folate. Dihydrofolate + NADP+ <=> Folate + NADPH + H+ (R02236, EC 1.5.1.3). Catalysed by dihydrofolate reductase: folA.
  Thiamine => 5-(2-Hydroxyethyl)-4-methylthiazole + 4-Amino-5-hydroxymethyl-2-methylpyrimidine. Thiamine + H2O <=> 4-Amino-5-hydroxymethyl-2-methylpyrimidine + 5-(2-Hydroxyethyl)-4-methylthiazole + H+ (R02133, EC 3.5.99.2). Catalysed by thiaminase (transcriptional activator TenA): SAG0839.
  4-Amino-5-hydroxymethyl-2-methylpyrimidine => 4-Amino-2-methyl-5-(phosphooxymethyl)pyrimidine. ATP + 4-Amino-5-hydroxymethyl-2-methylpyrimidine <=> ADP + 4-Amino-2-methyl-5-(phosphooxymethyl)pyrimidine (R03471, EC 2.7.1.49). Catalysed by hydroxymethylpyrimidine/phosphomethylpyrimidine kinase: thiD.
  5-(2-Hydroxyethyl)-4-methylthiazole => 4-Methyl-5-(2-phosphooxyethyl)thiazole. ATP + 5-(2-Hydroxyethyl)-4-methylthiazole <=> ADP + 4-Methyl-5-(2-phosphooxyethyl)thiazole (R04448, EC 2.7.1.50). Catalysed by hydroxyethylthiazole kinase: thiM (SAG0841).
  Enzyme N6-(dihydrolipoyl)lysine <=> Enzyme N6-(lipoyl)lysine. Enzyme N6-(dihydrolipoyl)lysine + NAD+ <=> Enzyme N6-(lipoyl)lysine + NADH + H+ (R07618, EC 1.8.1.4). Catalysed by dihydrolipoyl dehydrogenase: SAG0881.
  Pyridoxal <=> Pyridoxal phosphate. ATP + Pyridoxal <=> ADP + Pyridoxal phosphate (R00174, EC 2.7.1.35). Catalysed by pyridoxine kinase: SAG0101.
  L-Methionine => S-Adenosyl-L-methionine. Orthophosphate + Diphosphate + S-Adenosyl-L-methionine <=> ATP + L-Methionine + H2O (R00177, EC 2.5.1.6). Catalysed by S-adenosylmethionine synthetase: metK (SAG0831).
  Nicotinate => Nicotinate D-ribonucleotide. Nicotinate D-ribonucleotide + Diphosphate + ADP + Orthophosphate <=> Nicotinate + 5-Phospho-alpha-D-ribose 1-diphosphate + ATP + H2O + H+ (R01724, EC 6.3.4.21). Catalysed by nicotinate phosphoribosyltransferase: SAG0295.
  Pyridoxine <=> Pyridoxine phosphate. ATP + Pyridoxine <=> ADP + Pyridoxine phosphate (R01909, EC 2.7.1.35). Catalysed by pyridoxine kinase: SAG0101.
  L-Cysteine => [Enzyme]-S-sulfanylcysteine. [Enzyme]-cysteine + L-Cysteine <=> [Enzyme]-S-sulfanylcysteine + L-Alanine (R07460, EC 2.8.1.7). Catalysed by cysteine desulfurase: iscS-1 (SAG1098), iscS-2 (SAG1373).
  Octanoic acid => [Lipoyl-carrier protein E2]-N6-octanoyl-L-lysine. ATP + Octanoic acid + Lipoyl-carrier protein E2 <=> [Lipoyl-carrier protein E2]-N6-octanoyl-L-lysine + AMP + Diphosphate (R12429, EC 6.3.1.20). Catalysed by lipoate---protein ligase: lplA-1 (SAG0882), lplA-2 (SAG1056).
  7,8-Dihydrobiopterin => Tetrahydrobiopterin. Tetrahydrobiopterin + NADP+ <=> 7,8-Dihydrobiopterin + NADPH + H+ (R11765, EC 1.5.1.3). Catalysed by dihydrofolate reductase: folA.
  THF-polyglutamate <=> THF-polyglutamate. ATP + THF-polyglutamate(n) + L-Glutamate <=> ADP + Orthophosphate + THF-polyglutamate(n+1) (R04241, EC 6.3.2.17). Catalysed by dihydrofolate synthase / folylpolyglutamate synthase: folC.

[Modules complete in this genome]
  Riboflavin biosynthesis, plants and bacteria, GTP => riboflavin/FMN/FAD (M00125)
  Adenine ribonucleotide biosynthesis, IMP => ADP,ATP (M00049)
  Pyrimidine ribonucleotide biosynthesis, UMP => UDP/UTP,CDP/CTP (M00052)
  C1-unit interconversion, prokaryotes (M00140)
  Coenzyme A biosynthesis, pantothenate => CoA (M00120)
